Urea cycle in an organism or community that the file does not name
Subsystem of Aliivibrio_sp_A2_bc49_testmultiplegenomes (TheMEMOLab/SalmonMicrobialGenomeAtlas_SMGA), a genome-scale metabolic model of an organism or community that the file does not name. It holds 5 reactions and 12 genes.

1. N-acetylglutamate synthase (ACGS), EC 2.3.1.1
   Acetyl-CoA + L-glutamate -> N-acetyl-L-glutamate(2-) + Coenzyme A + proton  (cytosol)
   Genes: (Aliivibrio_sp._A2_bc49__testmultiplegenomes.RAST.CDS.1815 or Aliivibrio_sp._A2_bc49__testmultiplegenomes.RAST.CDS.2694 or Aliivibrio_sp._A2_bc49__testmultiplegenomes.RAST.CDS.981) or (Aliivibrio_sp._A2_bc49__testmultiplegenomes.RAST.CDS.969 or Aliivibrio_sp._A2_bc49__testmultiplegenomes.RAST.CDS.912 or Aliivibrio_sp._A2_bc49__testmultiplegenomes.RAST.CDS.1291 or Aliivibrio_sp._A2_bc49__testmultiplegenomes.RAST.CDS.3363 or Aliivibrio_sp._A2_bc49__testmultiplegenomes.RAST.CDS.967 or Aliivibrio_sp._A2_bc49__testmultiplegenomes.RAST.CDS.3383)

2. Acetylornithine deacetylase, reversible (ACODAr)
   N(2)-acetyl-L-ornithine + Water <-> Acetate + Ornithine  (cytosol)
   Genes: Aliivibrio_sp._A2_bc49__testmultiplegenomes.RAST.CDS.2690

3. ornithine carbamoyltransferase (OCBT), EC 2.1.3.3
   Carbamoyl phosphate + Ornithine <-> L-citrulline + proton + hydrogenphosphate  (cytosol)
   Genes: Aliivibrio_sp._A2_bc49__testmultiplegenomes.RAST.CDS.2011

4. N-acetyl-g-glutamyl-phosphate reductase (AGPR), EC 1.2.1.38
   2-acetamido-5-oxopentanoate + Nicotinamide adenine dinucleotide phosphate + hydrogenphosphate <-> N-acetyl-L-gamma-glutamyl phosphate(3-) + proton + Nicotinamide adenine dinucleotide phosphate - reduced  (cytosol)
   Genes: Aliivibrio_sp._A2_bc49__testmultiplegenomes.RAST.CDS.2691

5. L-Glutamate 5-Semialdehyde Dehydratase (Spontaneous) (G5SADs)
   L-Glutamate 5-semialdehyde -> 1-Pyrroline-5-carboxylate + Water + proton  (cytosol)

Genes: Aliivibrio_sp._A2_bc49__testmultiplegenomes.RAST.CDS.1815, Aliivibrio_sp._A2_bc49__testmultiplegenomes.RAST.CDS.2694, Aliivibrio_sp._A2_bc49__testmultiplegenomes.RAST.CDS.981, Aliivibrio_sp._A2_bc49__testmultiplegenomes.RAST.CDS.969, Aliivibrio_sp._A2_bc49__testmultiplegenomes.RAST.CDS.912, Aliivibrio_sp._A2_bc49__testmultiplegenomes.RAST.CDS.1291, Aliivibrio_sp._A2_bc49__testmultiplegenomes.RAST.CDS.3363, Aliivibrio_sp._A2_bc49__testmultiplegenomes.RAST.CDS.967, Aliivibrio_sp._A2_bc49__testmultiplegenomes.RAST.CDS.3383, Aliivibrio_sp._A2_bc49__testmultiplegenomes.RAST.CDS.2690, Aliivibrio_sp._A2_bc49__testmultiplegenomes.RAST.CDS.2691, Aliivibrio_sp._A2_bc49__testmultiplegenomes.RAST.CDS.2011